Organism: Bos taurus
Category: Metabolite Pathway / Metabolic
Propagated by homology from SMP0032268

Summary
A triglyceride (TG, triacylglycerol, TAG, or triacylglyceride) is an ester derived from glycerol and three fatty acids. Triglycerides are the main constituents of body fat in humans and other animals, as well as vegetable fat. They are also present in the blood to enable the bidirectional transference of adipose fat and blood glucose from the liver, and are a major component of human skin oils. (Wikipedia) De novo biosynthesis of triglycerides is also known as the phosphatidic acid pathway, and it is mainly associated with the liver and adipose tissue. All membrane-localized enzymes are coloured dark green in the image. First, dihydroxyacetone phosphate (or glycerone phosphate) from glycolysis is used by the cytosolic enzyme glycerol-3-phosphate dehydrogenase [NAD(+)] to synthesize sn-glycerol 3-phosphate. Second, the mitochondrial outer membrane enzyme glycerol-3-phosphate acyltransferase esterifies an acyl-group to the sn-1 position of sn-glycerol 3-phosphate to form 1-acyl-sn-glycerol 3-phosphate (lysophosphatidic acid or LPA). The next three steps are localized to the endoplasmic reticulum membrane. The enzyme 1-acyl-sn-glycerol-3-phosphate acyltransferase converts LPA into phosphatidic acid (1,2-diacyl-sn-glycerol 3-phosphate) by esterifying an acyl-group to the sn-2 position of the glycerol backbone. Next, magnesium-dependent phosphatidate phosphatase catalyzes the conversion of phosphatidic acid into diacylglycerol. Last, the enzyme diacylglycerol O-acyltransferase synthesizes triacylglycerol from diacylglycerol and a fatty acyl-CoA.

Proteins
Glycerol-3-phosphate dehydrogenase [NAD(+)], cytoplasmic (GPD1, Q5EA88)

Metabolites
Coenzyme A; Decanoyl-CoA; DG(10:0/i-19:0/0:0); Dihydroxyacetone phosphate; Glycerol 3-phosphate; Hydrogen Ion; Isononadecanoyl-CoA; LysoPA(10:0/0:0); NAD; NADH; PA(10:0/i-19:0); Pentadecanoyl-CoA; Phosphate; TG(10:0/i-19:0/15:0); Water

Reactions among these elements
1. Dihydroxyacetone phosphate + NADH => Glycerol 3-phosphate + NAD; catalysed by Glycerol-3-phosphate dehydrogenase [NAD(+)], cytoplasmic (GPD1)
2. Decanoyl-CoA + Glycerol 3-phosphate => Coenzyme A + LysoPA(10:0/0:0); catalysed by Glycerol-3-phosphate acyltransferase (GNPAT), glycerol-3-phosphate acyltransferase
3. LysoPA(10:0/0:0) + Isononadecanoyl-CoA => Coenzyme A + PA(10:0/i-19:0); catalysed by 1-Acyl-sn-glycerol-3-phosphate acyltransferase (AGPAT1)
4. PA(10:0/i-19:0) + Water => DG(10:0/i-19:0/0:0) + Phosphate; catalysed by Phosphatidate phosphatase
5. DG(10:0/i-19:0/0:0) + Pentadecanoyl-CoA => TG(10:0/i-19:0/15:0) + Coenzyme A; catalysed by Diacylglycerol O-acyltransferase

References
PMID 16305752, PMID 16276094, PMID 11860120, PMID 19393038, PMID 11827942, PMID 12077321

Pathway: De Novo Triacylglycerol Biosynthesis TG(10:0/i-19:0/15:0) (SMP0158965)